Glycolysis / Gluconeogenesis in Borreliella afzelii HLJ01
Subsystem of KBase model GCF_000304735.1, a genome-scale metabolic model of Borreliella afzelii HLJ01. It holds 10 reactions and 9 genes.
The model file names no subsystems; reactions are grouped by the subsystem or pathway that their identifiers have in BiGG, VMH, KEGG or MetaCyc, so a group may be only a fragment of its pathway.

- NAD + Phosphate + Glyceraldehyde3-phosphate <=> NADH + H+ + 1,3-Bisphospho-D-glycerate in the cytosol. D-Glyceraldehyde-3-phosphate:NAD+ oxidoreductase(phosphorylating) (EC 1.2.1.12, 1.2.1.59), encoded by BAFHLJ01_RS00270.
- ATP + 3-Phosphoglycerate <=> ADP + 1,3-Bisphospho-D-glycerate in the cytosol. ATP:3-phospho-D-glycerate 1-phosphotransferase (EC 2.7.2.3), encoded by BAFHLJ01_RS00265.
- NAD + L-Lactate <=> NADH + Pyruvate + H+ in the cytosol. (S)-Lactate:NAD+ oxidoreductase (EC 1.1.1.27), encoded by BAFHLJ01_RS00415.
- ATP + Pyruvate <=> ADP + Phosphoenolpyruvate + H+ in the cytosol. ATP:pyruvate 2-O-phosphotransferase (EC 2.7.1.40), encoded by BAFHLJ01_RS01715.
- 2-Phospho-D-glycerate <=> H2O + Phosphoenolpyruvate in the cytosol. 2-phospho-D-glycerate hydro-lyase (phosphoenolpyruvate-forming) (EC 4.2.1.11), encoded by BAFHLJ01_RS01655.
- Glyceraldehyde3-phosphate <=> Glycerone-phosphate in the cytosol. D-glyceraldehyde-3-phosphate aldose-ketose-isomerase (EC 5.3.1.1), encoded by BAFHLJ01_RS00260.
- 2-Phospho-D-glycerate <=> 3-Phosphoglycerate in the cytosol. 2-Phospho-D-glycerate 2,3-phosphomutase (EC 5.4.2.1, 5.4.2.11, 5.4.2.12), encoded by BAFHLJ01_RS03335.
- Glucose-1-phosphate <=> D-glucose-6-phosphate in the cytosol. alpha-D-Glucose 1-phosphate 1,6-phosphomutase (EC 5.4.2.2, 5.4.2.5), encoded by BAFHLJ01_RS04215.
- D-glucose-6-phosphate <=> beta-D-Glucose 6-phosphate in the cytosol. alpha-D-Glucose 6-phosphate ketol-isomerase (EC 5.1.3.15, 5.3.1.9), encoded by BAFHLJ01_RS03690.
- beta-D-Glucose 6-phosphate <=> D-fructose-6-phosphate in the cytosol. beta-D-Glucose 6-phosphate ketol-isomerase (EC 5.3.1.9), encoded by BAFHLJ01_RS03690.

Genes: BAFHLJ01_RS01715, BAFHLJ01_RS00270, BAFHLJ01_RS03690, BAFHLJ01_RS00415, BAFHLJ01_RS00260, BAFHLJ01_RS00265, BAFHLJ01_RS03335, BAFHLJ01_RS01655, BAFHLJ01_RS04215